Cardiolipin Biosynthesis CL(i-14:0/a-17:0/i-16:0/i-21:0)[rac] (SMP0422046)

Organism: Mus musculus
Category: Metabolite Pathway / Metabolic

Summary
Cardiolipin (CL) is an important component of the inner mitochondrial membrane where it constitutes about 20% of the total lipid composition. It is essential for the optimal function of numerous enzymes that are involved in mitochondrial energy metabolism (Wikipedia). Cardiolipin biosynthesis occurs mainly in the mitochondria, but there also exists an alternative synthesis route for CDP-diacylglycerol that takes place in the endoplasmic reticulum. This second route may supplement this pathway. All membrane-localized enzymes are coloured dark green in the image. First, dihydroxyacetone phosphate (or glycerone phosphate) from glycolysis is used by the cytosolic enzyme glycerol-3-phosphate dehydrogenase [NAD(+)] to synthesize sn-glycerol 3-phosphate. Second, the mitochondrial outer membrane enzyme glycerol-3-phosphate acyltransferase esterifies an acyl-group to the sn-1 position of sn-glycerol 3-phosphate to form 1-acyl-sn-glycerol 3-phosphate (lysophosphatidic acid or LPA). Third, the enzyme 1-acyl-sn-glycerol-3-phosphate acyltransferase converts LPA into phosphatidic acid (PA or 1,2-diacyl-sn-glycerol 3-phosphate) by esterifying an acyl-group to the sn-2 position of the glycerol backbone. PA is then transferred to the inner mitochondrial membrane to continue cardiolipin synthesis. Fourth, magnesium-dependent phosphatidate cytidylyltransferase catalyzes the conversion of PA into CDP-diacylglycerol. Fifth, CDP-diacylglycerol--glycerol-3-phosphate 3-phosphatidyltransferase synthesizes phosphatidylglycerophosphate (PGP). Sixth, phosphatidylglycerophosphatase and protein-tyrosine phosphatase dephosphorylates PGP to form phosphatidylglycerol (PG). Last, cardiolipin synthase catalyzes the synthesis of cardiolipin by transferring a phosphatidyl group from a second CDP-diacylglycerol to PG. It requires a divalent metal cation cofactor.

References
PMID 3027100, PMID 3755721, PMID 3015943, PMID 1721057, PMID 16682971, PMID 16141072